Phenylalanine metabolism - Escherichia coli ATCC 8739
KEGG pathway ecl00360
Organism: Escherichia coli ATCC 8739 (Prokaryotes > Bacteria > Enterobacteria > Escherichia)
The steps and any description are KEGG's general ones. This genome's genes are matched to them by orthology.
Class: Metabolism > Amino acid metabolism

[Phenylacetate degradation, phenylaxetate => acetyl-CoA/succinyl-CoA (module M00878, complete in this genome)]
(1) Phenylacetic acid => Phenylacetyl-CoA. ATP + Phenylacetic acid + CoA <=> AMP + Diphosphate + Phenylacetyl-CoA (R02539, EC 6.2.1.30). Catalysed by phenylacetate-CoA ligase: EcolC_2257.
(2) Phenylacetyl-CoA => 2-(1,2-Epoxy-1,2-dihydrophenyl)acetyl-CoA. Phenylacetyl-CoA + Oxygen + NADPH + H+ <=> 2-(1,2-Epoxy-1,2-dihydrophenyl)acetyl-CoA + H2O + NADP+ (R09838, EC 1.14.13.149). Catalysed by ring-1,2-phenylacetyl-CoA epoxidase subunit PaaA: EcolC_2267; ring-1,2-phenylacetyl-CoA epoxidase subunit PaaB: EcolC_2266; ring-1,2-phenylacetyl-CoA epoxidase subunit PaaC: EcolC_2265; ring-1,2-phenylacetyl-CoA epoxidase subunit PaaD: EcolC_2264; ring-1,2-phenylacetyl-CoA epoxidase subunit PaaE: EcolC_2263.
(3) 2-(1,2-Epoxy-1,2-dihydrophenyl)acetyl-CoA <=> 2-Oxepin-2(3H)-ylideneacetyl-CoA (R09837, EC 5.3.3.18). Catalysed by 2-(1,2-epoxy-1,2-dihydrophenyl)acetyl-CoA isomerase: EcolC_2261.
(4) 2-Oxepin-2(3H)-ylideneacetyl-CoA => 3-Oxo-5,6-dehydrosuberyl-CoA semialdehyde. 2-Oxepin-2(3H)-ylideneacetyl-CoA + H2O <=> 3-Oxo-5,6-dehydrosuberyl-CoA semialdehyde (R09836, EC 3.3.2.12). Catalysed by oxepin-CoA hydrolase / 3-oxo-5,6-dehydrosuberyl-CoA semialdehyde dehydrogenase: EcolC_2268.
(5) 3-Oxo-5,6-dehydrosuberyl-CoA semialdehyde => 3-Oxo-5,6-dehydrosuberyl-CoA. 3-Oxo-5,6-dehydrosuberyl-CoA semialdehyde + NADP+ + H2O <=> 3-Oxo-5,6-dehydrosuberyl-CoA + NADPH + H+ (R09820, EC 1.2.1.91). Catalysed by oxepin-CoA hydrolase / 3-oxo-5,6-dehydrosuberyl-CoA semialdehyde dehydrogenase: EcolC_2268.
(6) 3-Oxo-5,6-dehydrosuberyl-CoA => 5-Carboxy-2-pentenoyl-CoA. 3-Oxo-5,6-dehydrosuberyl-CoA + CoA <=> 5-Carboxy-2-pentenoyl-CoA + Acetyl-CoA (R09839, EC 2.3.1.223). Catalysed by 3-oxo-5,6-didehydrosuberyl-CoA/3-oxoadipyl-CoA thiolase: EcolC_2258; 2-(1,2-epoxy-1,2-dihydrophenyl)acetyl-CoA isomerase: EcolC_2261.
(7) 5-Carboxy-2-pentenoyl-CoA => (3S)-3-Hydroxyadipyl-CoA. 5-Carboxy-2-pentenoyl-CoA + H2O <=> (3S)-3-Hydroxyadipyl-CoA (R06942, EC 4.2.1.17). Catalysed by enoyl-CoA hydratase: EcolC_2262.
(8) (3S)-3-Hydroxyadipyl-CoA => 3-Oxoadipyl-CoA. (3S)-3-Hydroxyadipyl-CoA + NAD+ <=> 3-Oxoadipyl-CoA + NADH + H+ (R06941, EC 1.1.1.157). Catalysed by 3-hydroxybutyryl-CoA dehydrogenase: EcolC_2260.
(9) 3-Oxoadipyl-CoA => Succinyl-CoA. Succinyl-CoA + Acetyl-CoA <=> CoA + 3-Oxoadipyl-CoA (R00829, EC 2.3.1.174). Catalysed by 3-oxo-5,6-didehydrosuberyl-CoA/3-oxoadipyl-CoA thiolase: EcolC_2258.

[Trans-cinnamate degradation, trans-cinnamate => acetyl-CoA (module M00545, complete in this genome)]
(1) trans-Cinnamate => cis-3-(3-Carboxyethenyl)-3,5-cyclohexadiene-1,2-diol. trans-Cinnamate + Oxygen + NADH + H+ <=> cis-3-(3-Carboxyethenyl)-3,5-cyclohexadiene-1,2-diol + NAD+ (R06783, EC 1.14.12.19). Catalysed by 3-phenylpropionate/trans-cinnamate dioxygenase ferredoxin reductase component: EcolC_1135; 3-phenylpropionate/trans-cinnamate dioxygenase subunit alpha: EcolC_1139; 3-phenylpropionate/trans-cinnamate dioxygenase subunit beta: EcolC_1138; 3-phenylpropionate/trans-cinnamate dioxygenase ferredoxin component: EcolC_1137.
(2) cis-3-(3-Carboxyethenyl)-3,5-cyclohexadiene-1,2-diol => trans-2,3-Dihydroxycinnamate. cis-3-(3-Carboxyethenyl)-3,5-cyclohexadiene-1,2-diol + NAD+ <=> trans-2,3-Dihydroxycinnamate + NADH + H+ (R06785, EC 1.3.1.87). Catalysed by 2,3-dihydroxy-2,3-dihydrophenylpropionate dehydrogenase: EcolC_1136.
(3) From the substrate of step 1: trans-Cinnamate => trans-3-Hydroxycinnamate. Reaction R06781. No gene is listed for this step.
(4) trans-3-Hydroxycinnamate => trans-2,3-Dihydroxycinnamate. trans-3-Hydroxycinnamate + Oxygen + NADH + H+ <=> trans-2,3-Dihydroxycinnamate + H2O + NAD+ (R06787, EC 1.14.13.127). Catalysed by 3-(3-hydroxy-phenyl)propionate hydroxylase: EcolC_3278.
(5) trans-2,3-Dihydroxycinnamate => 2-Hydroxy-6-ketononatrienedioate. trans-2,3-Dihydroxycinnamate + Oxygen <=> 2-Hydroxy-6-ketononatrienedioate (R06788, EC 1.13.11.16). Catalysed by 2,3-dihydroxyphenylpropionate 1,2-dioxygenase: EcolC_3277.
(6) 2-Hydroxy-6-ketononatrienedioate => 2-Hydroxy-2,4-pentadienoate. 2-Hydroxy-6-ketononatrienedioate + H2O <=> 2-Hydroxy-2,4-pentadienoate + Fumarate (R06789, EC 3.7.1.14). Catalysed by 2-hydroxy-6-oxonona-2,4-dienedioate hydrolase: EcolC_3276.
(7) 2-Hydroxy-2,4-pentadienoate => 4-Hydroxy-2-oxopentanoate. 2-Hydroxy-2,4-pentadienoate + H2O <=> 4-Hydroxy-2-oxopentanoate (R02601, EC 4.2.1.80). Catalysed by 2-keto-4-pentenoate hydratase: EcolC_3275.
(8) 4-Hydroxy-2-oxopentanoate => Acetaldehyde. Acetaldehyde + Pyruvate <=> 4-Hydroxy-2-oxopentanoate (R00750, EC 4.1.3.39). Catalysed by 4-hydroxy 2-oxovalerate aldolase: EcolC_3273.
(9) Acetaldehyde <=> Acetyl-CoA. Acetaldehyde + CoA + NAD+ <=> Acetyl-CoA + NADH + H+ (R00228, EC 1.2.1.10). Catalysed by acetaldehyde dehydrogenase: EcolC_3274.

[Further reactions]
- 3-(2,3-Dihydroxyphenyl)propanoate => 2-Hydroxy-6-oxonona-2,4-diene-1,9-dioate. 3-(2,3-Dihydroxyphenyl)propanoate + Oxygen <=> 2-Hydroxy-6-oxonona-2,4-diene-1,9-dioate (R04376, EC 1.13.11.16). Catalysed by 2,3-dihydroxyphenylpropionate 1,2-dioxygenase: EcolC_3277.
- 2-Hydroxy-6-oxonona-2,4-diene-1,9-dioate => Succinate + 2-Hydroxy-2,4-pentadienoate. 2-Hydroxy-2,4-pentadienoate + Succinate <=> 2-Hydroxy-6-oxonona-2,4-diene-1,9-dioate + H2O (R02603, EC 3.7.1.14). Catalysed by 2-hydroxy-6-oxonona-2,4-dienedioate hydrolase: EcolC_3276.
- 3-(3-Hydroxyphenyl)propanoic acid => 3-(2,3-Dihydroxyphenyl)propanoate. 3-(3-Hydroxyphenyl)propanoic acid + Oxygen + NADH + H+ <=> 3-(2,3-Dihydroxyphenyl)propanoate + H2O + NAD+ (R06786, EC 1.14.13.127). Catalysed by 3-(3-hydroxy-phenyl)propionate hydroxylase: EcolC_3278.
- Phenylpropanoate => cis-3-(Carboxy-ethyl)-3,5-cyclo-hexadiene-1,2-diol. Phenylpropanoate + Oxygen + NADH + H+ <=> cis-3-(Carboxy-ethyl)-3,5-cyclo-hexadiene-1,2-diol + NAD+ (R06782, EC 1.14.12.19). Catalysed by 3-phenylpropionate/trans-cinnamate dioxygenase ferredoxin reductase component: EcolC_1135; 3-phenylpropionate/trans-cinnamate dioxygenase subunit alpha: EcolC_1139; 3-phenylpropionate/trans-cinnamate dioxygenase subunit beta: EcolC_1138; 3-phenylpropionate/trans-cinnamate dioxygenase ferredoxin component: EcolC_1137.
- cis-3-(Carboxy-ethyl)-3,5-cyclo-hexadiene-1,2-diol => 3-(2,3-Dihydroxyphenyl)propanoate. cis-3-(Carboxy-ethyl)-3,5-cyclo-hexadiene-1,2-diol + NAD+ <=> 3-(2,3-Dihydroxyphenyl)propanoate + NADH + H+ (R06784, EC 1.3.1.87). Catalysed by 2,3-dihydroxy-2,3-dihydrophenylpropionate dehydrogenase: EcolC_1136.
- Phenylacetyl-CoA => Phenylacetic acid. Phenylacetyl-CoA + H2O <=> Phenylacetic acid + CoA (R09840, EC 3.1.2.-). Catalysed by acyl-CoA thioesterase: EcolC_2259.
- Phenyllactate <=> Phenylpyruvate. Phenyllactate + NAD+ <=> Phenylpyruvate + NADH + H+ (R01370, EC 1.1.1.237). Catalysed by hydroxycarboxylate dehydrogenase B: EcolC_2842.
- Phenylpyruvate <=> L-Phenylalanine. L-Phenylalanine + 2-Oxoglutarate <=> Phenylpyruvate + L-Glutamate (R00694, EC 2.6.1.1, 2.6.1.57, 2.6.1.9). Catalysed by aspartate aminotransferase: EcolC_2668; histidinol-phosphate aminotransferase: EcolC_1621; aromatic-amino-acid transaminase: EcolC_3974.
- D-Phenylalanine => Phenylpyruvate. D-Phenylalanine + H2O + Quinone <=> Phenylpyruvate + Ammonia + Hydroquinone (R01374, EC 1.4.5.1). Catalysed by D-amino-acid dehydrogenase: EcolC_2436.
- Phenylacetaldehyde <=> Phenylacetic acid. Phenylacetaldehyde + NAD+ + H2O <=> Phenylacetic acid + NADH + H+ (R02536, EC 1.2.1.39). Catalysed by phenylacetaldehyde dehydrogenase: EcolC_2270.
- L-Phenylalanine => N-Acetyl-L-phenylalanine. Acetyl-CoA + L-Phenylalanine <=> CoA + N-Acetyl-L-phenylalanine (R00693, EC 2.3.1.53). Catalysed by L-phenylalanine/L-methionine N-acetyltransferase: EcolC_0272.
- L-Phenylalanine => 2-Phenylacetamide. L-Phenylalanine + Oxygen <=> 2-Phenylacetamide + CO2 (R00698, EC 1.11.1.21). Catalysed by catalase-peroxidase: EcolC_4073.
- Phenethylamine <=> Phenylacetaldehyde. Phenethylamine + Oxygen + H2O <=> Phenylacetaldehyde + Ammonia + Hydrogen peroxide (R02613, EC 1.4.3.21). Catalysed by primary-amine oxidase: EcolC_2269.
- Phenyllactate <=> Phenylpyruvate. Phenyllactate + NADP+ <=> Phenylpyruvate + NADPH + H+ (R01371, EC 1.1.1.237). Catalysed by hydroxycarboxylate dehydrogenase B: EcolC_2842.

[Compounds on the reference map, across all species]
Pyruvate; Acetyl-CoA; Succinate; L-Phenylalanine; L-Tyrosine; Acetaldehyde; Succinyl-CoA; Fumarate; Phenylpyruvate; trans-Cinnamate; Benzoyl-CoA; Phenylacetyl-CoA; 2-Hydroxy-2,4-pentadienoate; Phenylacetaldehyde; 4-Hydroxyphenylacetate; 3-(2-Hydroxyphenyl)propanoate; trans-2-Hydroxycinnamate; alpha-Oxo-benzeneacetic acid; 3-Oxoadipyl-CoA; D-Phenylalanine; 2-Phenylacetamide; 2-Hydroxy-3-phenylpropenoate; N-Acetyl-L-phenylalanine; 4-Hydroxy-2-oxopentanoate; 3-(2,3-Dihydroxyphenyl)propanoate; Phenylacetylglutamine; 2-Hydroxy-6-oxonona-2,4-diene-1,9-dioate; Phenethylamine; 3-Hydroxyphenylacetate; Phenylacetylglycine; Phenyllactate; Phenylpropanoate; 2-Hydroxyphenylacetate; Phenylethyl alcohol; 2,6-Dihydroxyphenylacetate; Phenylacetic acid; 3-(3-Hydroxyphenyl)propanoic acid; cis-3-(Carboxy-ethyl)-3,5-cyclo-hexadiene-1,2-diol; trans-3-Hydroxycinnamate; cis-3-(3-Carboxyethenyl)-3,5-cyclohexadiene-1,2-diol; trans-2,3-Dihydroxycinnamate; 2-Hydroxy-6-ketononatrienedioate; 5-Carboxy-2-pentenoyl-CoA; (3S)-3-Hydroxyadipyl-CoA; Phenylglyoxylyl-CoA; 3-Oxo-5,6-dehydrosuberyl-CoA; 3-Oxo-5,6-dehydrosuberyl-CoA semialdehyde; 2-Oxepin-2(3H)-ylideneacetyl-CoA; 2-(1,2-Epoxy-1,2-dihydrophenyl)acetyl-CoA

[Modules complete in this genome]
- Trans-cinnamate degradation, trans-cinnamate => acetyl-CoA (M00545)
- Phenylacetate degradation, phenylaxetate => acetyl-CoA/succinyl-CoA (M00878)

[Related pathways]
- Glycolysis / Gluconeogenesis; Citrate cycle (TCA cycle); Tyrosine metabolism; Benzoate degradation; Phenylalanine, tyrosine and tryptophan biosynthesis
